One subsystem of Lactobacillus curvatus strain RI-124 (Tjmoutinho/Lactobacillus), a genome-scale metabolic model of Latilactobacillus curvatus: 11 reactions and 7 genes.
The model file names no subsystems; reactions are grouped by the subsystem or pathway that their identifiers have in BiGG, VMH, KEGG or MetaCyc, so a group may be only a fragment of its pathway.

1. CoA:apo-[acyl-carrier-protein] pantetheinephosphotransferase, EC 2.7.8.-, 2.7.8.7
   CoA + apo-ACP <-> Adenosine 3-5-bisphosphate + ACP  (cytosol)
   Genes: 28038__SBML_DOTSBML_DOT__peg.1304

2. ATP:pantothenate 4'-phosphotransferase, EC 2.7.1.33
   ATP + PAN <-> ADP + H+ + 4-phosphopantothenate  (cytosol)
   Genes: 28038__SBML_DOTSBML_DOT__peg.752 or 28038__SBML_DOTSBML_DOT__peg.752

3. (R)-4'-Phosphopantothenate:L-cysteine ligase, EC 6.3.2.5
   CTP + L-Cysteine + 4-phosphopantothenate -> PPi + CMP + 2 H+ + (R)-4'-Phosphopantothenoyl-L-cysteine  (cytosol)
   Genes: 28038__SBML_DOTSBML_DOT__peg.1703

4. ATP:pantothenate 4'-phosphotransferase, EC 2.7.1.33
   ATP + N-Pantothenoylcysteine <-> ADP + H+ + (R)-4'-Phosphopantothenoyl-L-cysteine  (cytosol)
   Genes: 28038__SBML_DOTSBML_DOT__peg.752

5. N-[(R)-4'-Phosphopantothenoyl]-L-cysteine carboxy-lyase, EC 4.1.1.36
   H+ + (R)-4'-Phosphopantothenoyl-L-cysteine -> CO2 + Phosphopantetheine  (cytosol)
   Genes: 28038__SBML_DOTSBML_DOT__peg.1703 and 28038__SBML_DOTSBML_DOT__peg.1703

6. ATP:pantetheine-4'-phosphate adenylyltransferase, EC 2.7.7.3
   ATP + Phosphopantetheine <-> PPi + Dephospho-CoA  (cytosol)
   Genes: 28038__SBML_DOTSBML_DOT__peg.357

7. ATP:dephospho-CoA 3'-phosphotransferase, EC 2.7.1.24
   ATP + Dephospho-CoA -> ADP + CoA + H+  (cytosol)
   Genes: 28038__SBML_DOTSBML_DOT__peg.1215

8. ATP:pantothenate 4'-phosphotransferase, EC 2.7.1.33, 2.7.1.34
   ATP + Pantetheine <-> ADP + H+ + Phosphopantetheine  (cytosol)
   Genes: 28038__SBML_DOTSBML_DOT__peg.752

9. (R)-4'-Phosphopantothenate:L-cysteine ligase, EC 6.3.2.5, 6.3.2.51
   ATP + L-Cysteine + 4-phosphopantothenate -> PPi + AMP + 2 H+ + (R)-4'-Phosphopantothenoyl-L-cysteine  (cytosol)
   Genes: 28038__SBML_DOTSBML_DOT__peg.1703

10. (R)-Pantoate:NADP+ 2-oxidoreductase, EC 1.1.1.169
   NADP + Pantoate <-> NADPH + H+ + 2-Dehydropantoate  (cytosol)
   Genes: 28038__SBML_DOTSBML_DOT__peg.1237 or 28038__SBML_DOTSBML_DOT__peg.1237

11. 5,10-Methylenetetrahydrofolate:3-methyl-2-oxobutanoate hydroxymethyltransferase, EC 2.1.2.11
   H2O + 3-Methyl-2-oxobutanoate + 5-10-Methylenetetrahydrofolate <-> Tetrahydrofolate + 2-Dehydropantoate  (cytosol)
   Genes: 28038__SBML_DOTSBML_DOT__peg.1680

Genes: 28038__SBML_DOTSBML_DOT__peg.1703, 28038__SBML_DOTSBML_DOT__peg.1215, 28038__SBML_DOTSBML_DOT__peg.357, 28038__SBML_DOTSBML_DOT__peg.1304, 28038__SBML_DOTSBML_DOT__peg.752, 28038__SBML_DOTSBML_DOT__peg.1237, 28038__SBML_DOTSBML_DOT__peg.1680

Subsystem: Pantothenate and CoA biosynthesis